AGORA2 Lachnospiraceae bacterium 7 1 58FAA: Arginine and proline metabolism
Organism: Lachnospiraceae bacterium 7 1 58FAA
17 reactions and 21 genes.
Reactions are grouped by the subsystem they have in other AGORA2 strains.

1. 5-deoxyadenosine nuclosidase
   5-Deoxyadenosine + Water → 5-deoxyribose + Adenine  (cytoplasm)

2. acetylornithine transaminase, EC 2.6.1.11
   N(2)-acetyl-L-ornithine + 2-Oxoglutarate ⇌ 2-acetamido-5-oxopentanoate + L-glutamate  (cytoplasm)
   Genes: HMPREF0995_RS17305
   MetaNetX MNXR30610

3. glutamate 5-kinase, EC 2.7.2.11
   ATP + L-glutamate → ADP + L-Glutamate 5-phosphate  (cytoplasm)
   Genes: HMPREF0995_RS09020
   MetaNetX MNXR32778

4. Glutamate-5-semialdehyde dehydrogenase, reversible, EC 1.2.1.41
   L-Glutamate 5-phosphate + proton + Nicotinamide adenine dinucleotide phosphate - reduced ⇌ L-Glutamate 5-semialdehyde + Nicotinamide adenine dinucleotide phosphate + hydrogenphosphate  (cytoplasm)
   Genes: HMPREF0995_RS09015
   MetaNetX MNXR2454

5. ornithine transacetylase, EC 2.3.1.35
   N(2)-acetyl-L-ornithine + L-glutamate ⇌ N-acetyl-L-glutamate(2-) + Ornithine  (cytoplasm)
   Genes: HMPREF0995_RS17295
   MetaNetX MNXR32051

6. acetylglutamate kinase, EC 2.7.2.8
   N-acetyl-L-glutamate(2-) + ATP → N-acetyl-L-gamma-glutamyl phosphate(3-) + ADP  (cytoplasm)
   Genes: HMPREF0995_RS17300
   MetaNetX MNXR382

7. arginine decarboxylase, EC 4.1.1.19
   L-arginine + proton → agmatinium(2+) + Carbon dioxide  (cytoplasm)
   Genes: HMPREF0995_RS29885
   MetaNetX MNXR778

8. agmatinase, EC 3.5.3.11
   agmatinium(2+) + Water → Putrescine + Urea  (cytoplasm)
   Genes: HMPREF0995_RS00255
   MetaNetX MNXR558

9. Carbamate kinase
   ATP + Carbon dioxide + Ammonium → ADP + Carbamoyl phosphate + 2 proton  (cytoplasm)
   Genes: HMPREF0995_RS14160

10. L-Erythro-4-Hydroxyglutamate:2-Oxoglutarate Aminotransferase, EC 2.6.1.1
   2-Oxoglutarate + erythro-4-hydroxy-L-glutamate(1-) → 4-hydroxy-2-oxoglutarate(2-) + L-glutamate  (cytoplasm)
   Genes: HMPREF0995_RS20360 or HMPREF0995_RS01605 or HMPREF0995_RS11775 or HMPREF0995_RS01045
   MetaNetX MNXR33771

11. 2-dehydro-3-deoxy-phosphogluconate aldolase, EC 4.1.2.14
   4-hydroxy-2-oxoglutarate(2-) ⇌ glyoxylate + Pyruvate  (cytoplasm)
   Genes: (HMPREF0995_RS04015 or HMPREF0995_RS03820 or HMPREF0995_RS22920 or HMPREF0995_RS03430) and (HMPREF0995_RS03430 or HMPREF0995_RS22920 or HMPREF0995_RS03820 or HMPREF0995_RS04015)
   MetaNetX MNXR1487

12. methylthioadenosine nucleosidase, EC 3.2.2.16
   5-Methylthioadenosine + Water → 5-Methylthio-D-ribose + Adenine  (cytoplasm)
   Genes: HMPREF0995_RS04090 and HMPREF0995_RS04090
   MetaNetX MNXR3638

13. 5-methylthioribose kinase, EC 2.7.1.100
   5-Methylthio-D-ribose + ATP → 5-Methylthio-5-deoxy-D-ribose 1-phosphate + ADP + proton  (cytoplasm)
   Genes: HMPREF0995_RS00095
   MetaNetX MNXR3651

14. 5-Methylthioribose-1-Phosphate Isomerase, EC 5.3.1.23
   5-Methylthio-5-deoxy-D-ribose 1-phosphate ⇌ 5-Methylthio-5-deoxy-D-ribulose 1-phosphate  (cytoplasm)
   Genes: HMPREF0995_RS02270
   Rhea 19992; KEGG R04420; MetaNetX MNXR101759

15. N-Carbamoylputrescine amidase, EC 3.5.1.53
   Water + 2 proton + N-Carbamoylputrescine → Carbon dioxide + Ammonium + Putrescine  (cytoplasm)
   Genes: HMPREF0995_RS06430
   MetaNetX MNXR82011

16. L-ProlineNADP+ 5-oxidoreductase, EC 1.5.1.2
   Nicotinamide adenine dinucleotide phosphate + L-proline ⇌ 1-Pyrroline-5-carboxylate + 2 proton + Nicotinamide adenine dinucleotide phosphate - reduced  (cytoplasm)
   Genes: HMPREF0995_RS21690
   MetaNetX MNXR7299

17. L-ProlineNAD+ 5-Oxidoreductase, EC 1.5.1.2, 1.5.99.8
   Nicotinamide adenine dinucleotide + L-proline → 1-Pyrroline-5-carboxylate + 2 proton + Nicotinamide adenine dinucleotide - reduced  (cytoplasm)
   Genes: HMPREF0995_RS21690
   Rhea 14108; KEGG R01248; MetaNetX MNXR102303